879307.3 (emmamglass/bacterialvaginosis_interactions): Alanine, aspartate and glutamate metabolism
Organism: Gardnerella vaginalis 315-A
9 reactions and 13 genes.
The model file names no subsystems; reactions are grouped by the subsystem or pathway that their identifiers have in BiGG, VMH, KEGG or MetaCyc, so a group may be only a fragment of its pathway.
Gene identifiers with a prefix, such as gvg:HMPREF0421_20588, appear to be sequence matches in KEGG and can belong to other species.

1. ARGSS, EC 6.3.4.5
   Citrulline + ATP + L-Aspartate → PPi + AMP + 2 H+ + L-Argininosuccinate  (cytosol)
   Genes: gvg:HMPREF0421_20588

2. 2-(Nomega-L-arginino)succinate arginine-lyase (fumarate-forming), EC 4.3.2.1
   L-Argininosuccinate ⇌ L-Arginine + Fumarate  (cytosol)
   Genes: gvg:HMPREF0421_20589

3. GLUN, EC 3.5.1.2, 3.5.1.38, 6.3.5.4
   H2O + L-Glutamine → NH3 + L-Glutamate  (cytosol)
   Genes: gvh:HMPREF9231_0807 or gvg:HMPREF0421_20758 or haxi:HAALTHF_04080n

4. ALT, EC 2.6.1.2
   2-Oxoglutarate + L-Alanine ⇌ Pyruvate + L-Glutamate  (cytosol)
   Genes: gvg:HMPREF0421_20798 or gvh:HMPREF9231_0108

5. Glutamate-Ammonia Ligase, EC 6.3.1.2
   ATP + NH3 + L-Glutamate → ADP + Phosphate + L-Glutamine + H+  (cytosol)
   Genes: gvg:HMPREF0421_20432 or gvg:HMPREF0421_20521

6. Glucosamine--Fructose-6-Phosphate Aminotransferase (Isomerizing), EC 2.6.1.16
   D-fructose-6-phosphate + L-Glutamine ⇌ L-Glutamate + D-Glucosamine phosphate  (cytosol)
   Genes: gvh:HMPREF9231_0647

7. 2-oxoglutarate-glutamate aminotransferase, EC 2.6.1.1
   2-Oxoglutarate + L-Aspartate ⇌ Oxaloacetate + L-Glutamate  (cytosol)
   Genes: gvh:HMPREF9231_1230

8. GOGAT, EC 1.4.1.13
   NADP + 2 L-Glutamate ⇌ NADPH + 2-Oxoglutarate + L-Glutamine + H+  (cytosol)
   Genes: pho:PH0876 or dps:DP0632

9. Glutamate Dehydrogenase 2, EC 1.4.1.3, 1.4.1.4
   H2O + NADP + L-Glutamate ⇌ NADPH + NH3 + 2-Oxoglutarate + H+  (cytosol)
   Genes: pho:PH0876 or dps:DP0632